Cardiolipin Biosynthesis CL(20:2(11Z,14Z)/14:0/18:2(9Z,12Z)/22:5(4Z,7Z,10Z,13Z,16Z)) (SMP0307235)

Organism: Mus musculus
Category: Metabolite Pathway / Metabolic

Summary
Cardiolipin (CL) is an important component of the inner mitochondrial membrane where it constitutes about 20% of the total lipid composition. It is essential for the optimal function of numerous enzymes that are involved in mitochondrial energy metabolism (Wikipedia). Cardiolipin biosynthesis occurs mainly in the mitochondria, but there also exists an alternative synthesis route for CDP-diacylglycerol that takes place in the endoplasmic reticulum. This second route may supplement this pathway. All membrane-localized enzymes are coloured dark green in the image. First, dihydroxyacetone phosphate (or glycerone phosphate) from glycolysis is used by the cytosolic enzyme glycerol-3-phosphate dehydrogenase [NAD(+)] to synthesize sn-glycerol 3-phosphate. Second, the mitochondrial outer membrane enzyme glycerol-3-phosphate acyltransferase esterifies an acyl-group to the sn-1 position of sn-glycerol 3-phosphate to form 1-acyl-sn-glycerol 3-phosphate (lysophosphatidic acid or LPA). Third, the enzyme 1-acyl-sn-glycerol-3-phosphate acyltransferase converts LPA into phosphatidic acid (PA or 1,2-diacyl-sn-glycerol 3-phosphate) by esterifying an acyl-group to the sn-2 position of the glycerol backbone. PA is then transferred to the inner mitochondrial membrane to continue cardiolipin synthesis. Fourth, magnesium-dependent phosphatidate cytidylyltransferase catalyzes the conversion of PA into CDP-diacylglycerol. Fifth, CDP-diacylglycerol--glycerol-3-phosphate 3-phosphatidyltransferase synthesizes phosphatidylglycerophosphate (PGP). Sixth, phosphatidylglycerophosphatase and protein-tyrosine phosphatase dephosphorylates PGP to form phosphatidylglycerol (PG). Last, cardiolipin synthase catalyzes the synthesis of cardiolipin by transferring a phosphatidyl group from a second CDP-diacylglycerol to PG. It requires a divalent metal cation cofactor.

Proteins
Glycerol-3-phosphate dehydrogenase [NAD(+)], cytoplasmic (Gpd1, P13707); Glycerol-3-phosphate dehydrogenase [NAD(+)], cytoplasmic (Gpd1, Q5DTS5); 1-Acyl-sn-glycerol-3-phosphate acyltransferase epsilon (Agpat5, Q9D1E8); 1-acyl-sn-glycerol-3-phosphate acyltransferase epsilon (Agpat5, Q8CGN6); Phosphatidate cytidylyltransferase 2 (Cds2, Q99L43); Phosphatidate cytidylyltransferase 2 (Cds2, Q6NSU1); CDP-diacylglycerol--glycerol-3-phosphate 3-phosphatidyltransferase, mitochondrial (Pgs1, Q8BHF7); CDP-diacylglycerol--glycerol-3-phosphate 3-phosphatidyltransferase, mitochondrial (Pgs1, Q8R4R7); Phosphatidylglycerophosphatase and protein-tyrosine phosphatase 1 (Ptpmt1, Q66GT5); Phosphatidylglycerophosphatase and protein-tyrosine phosphatase 1 (Ptpmt1, Q9D622); Glycerol-3-phosphate acyltransferase; Cardiolipin synthase

Genes in the diagram
Gpam, Crls1

Metabolites
CDP-DG(18:2(9Z,12Z)/22:5(4Z,7Z,10Z,13Z,16Z)); Coenzyme A; Cytidine monophosphate; Cytidine triphosphate; Dihydroxyacetone phosphate; Eicosadienoyl-CoA; Glycerol 3-phosphate; Hydrogen Ion; LysoPA(20:2(11Z,14Z)/0:0); NAD; NADH; PA(20:2(11Z,14Z)/14:0); PG(16:0/16:0); Phosphate; Pyrophosphate; Tetradecanoyl-CoA ; Water

Reactions among these elements
1. Dihydroxyacetone phosphate + NADH => Glycerol 3-phosphate + NAD; catalyst: Glycerol-3-phosphate dehydrogenase [NAD(+)], cytoplasmic (Gpd1)
2. Eicosadienoyl-CoA + Glycerol 3-phosphate => Coenzyme A + LysoPA(20:2(11Z,14Z)/0:0); catalyst: Glycerol-3-phosphate acyltransferase (Gpam)

References
PMID 3027100, PMID 3755721, PMID 3015943, PMID 1721057, PMID 16682971, PMID 16141072